EMBL GEMs Campylobacter fetus subsp testudinum 03 427: Alternate Carbon Metabolism
Organism: Campylobacter fetus subsp testudinum 03 427
26 reactions and 20 genes.
The model file names no subsystems; reactions are grouped by the subsystem or pathway that their identifiers have in BiGG, VMH, KEGG or MetaCyc, so a group may be only a fragment of its pathway.

1. Arabinose-5-phosphate isomerase, EC 5.3.1.13
   D-Ribulose 5-phosphate <-> D-Arabinose 5-phosphate  (cytosol)
   Genes: WP_023386313.1

2. N-Acetylneuraminate lyase, EC 4.1.3.3
   N-Acetylneuraminate -> N-Acetyl-D-mannosamine + Pyruvate  (cytosol)

3. N-acetyl-D-mannosamine kinase, EC 2.7.1.60
   N-Acetyl-D-mannosamine + ATP -> N-Acetyl-D-mannosamine 6-phosphate + ADP + H+  (cytosol)

4. N-acetylmannosamine 6-phosphate epimerase, EC 5.1.3.9
   N-Acetyl-D-mannosamine 6-phosphate <-> N-Acetyl-D-glucosamine 6-phosphate  (cytosol)

5. Methylisocitrate lyase, EC 4.1.3.30
   Methylisocitrate <-> Pyruvate + Succinate  (cytosol)

6. Alcohol dehydrogenase (methanol), EC 1.1.1.244
   Methanol + NAD+ <-> Formaldehyde + H+ + NADH  (cytosol)
   Genes: WP_023385295.1

7. Altronate hydrolase, EC 4.2.1.7
   D-Altronate -> 2-Dehydro-3-deoxy-D-gluconate + H2O  (cytosol)
   Genes: WP_023385302.1

8. Butyraldehyde:ferredoxin oxidoreductase
   Butanal + H2O + Ferredoxin (oxidized form 4:2) <-> Butyrate (n-C4:0) + 3 H+ + Ferredoxin (reduced form 4:2)  (cytosol)

9. 3,5-cyclic-nucleotide phosphodiesterase
   H2O + Cyclic diguanosine monophosphate -> H+ + 5-Phosphoguanylyl(3->5)guanosine  (cytosol)
   Genes: WP_023384427.1 or WP_023385020.1 or WP_023385407.1 or WP_039363390.1 or WP_041571607.1

10. Galactokinase, EC 2.7.1.6
   ATP + D-Galactose <-> ADP + Alpha-D-Galactose 1-phosphate + H+  (cytosol)

11. Glycerol kinase, EC 2.7.1.30
   ATP + Glycerol -> ADP + Glycerol 3-phosphate + H+  (cytosol)

12. Glycerol-3-phosphate dehydrogenase (NADP), EC 1.1.1.94
   Glycerol 3-phosphate + NADP+ <-> Dihydroxyacetone phosphate + H+ + NADPH  (cytosol)
   Genes: WP_023384929.1

13. Glucuronate isomerase (D-galacturonate), EC 5.3.1.12
   D-Galacturonate <-> D-Tagaturonate  (cytosol)

14. Tagaturonate reductase, EC 1.1.1.58
   D-Altronate + NAD+ <-> H+ + NADH + D-Tagaturonate  (cytosol)

15. Lactaldehyde dehydrogenase, EC 1.2.1.22
   H2O + L-Lactaldehyde + NAD+ -> 2 H+ + L-Lactate + NADH  (cytosol)
   Genes: WP_023384024.1

16. Phosphoglycolate phosphatase, EC 3.1.3.18
   2-Phosphoglycolate + H2O -> Glycolate + Phosphate  (cytosol)
   Genes: WP_023384451.1

17. Phosphomannomutase, EC 5.4.2.8
   D-Mannose 1-phosphate <-> D-Mannose 6-phosphate  (cytosol)
   Genes: WP_023384069.1

18. Mannose-6-phosphate isomerase, EC 5.3.1.8
   D-Mannose 6-phosphate <-> D-Fructose 6-phosphate  (cytosol)
   Genes: WP_023384071.1 or WP_023384586.1

19. Phosphopentomutase, EC 5.4.2, 5.4.2.2, 5.4.2.7
   Alpha-D-Ribose 1-phosphate <-> Alpha-D-Ribose 5-phosphate  (cytosol)

20. UDPglucose 4-epimerase, EC 5.1.3.2
   UDPglucose <-> UDPgalactose  (cytosol)
   Genes: WP_023385685.1 or WP_023385745.1 or WP_023386065.1

21. Acetate-CoA ligase (ADP-forming), EC 6.2.1.13
   ATP + CoA + Propionate (n-C3:0) -> ADP + Phosphate + Propanoyl-CoA  (cytosol)

22. 2-methylcitrate synthase, EC 2.3.3.5
   H2O + Oxaloacetate + Propanoyl-CoA -> 2-Methylcitrate + CoA + H+  (cytosol)

23. 2-methylcitrate dehydratase, EC 4.2.1.79
   2-Methylcitrate -> Cis-2-Methylaconitate + H2O  (cytosol)

24. 2-methylisocitrate dehydratase, EC 4.2.1.99
   Cis-2-Methylaconitate + H2O <-> Methylisocitrate  (cytosol)
   Genes: WP_023385207.1

25. Phosphate acetyltransferase, EC 2.3.1.8
   Phosphate + Propanoyl-CoA -> CoA + Propanoyl phosphate  (cytosol)
   Genes: WP_023384983.1

26. Propionate kinase, EC 2.7.2.15
   ADP + Propanoyl phosphate <-> ATP + Propionate (n-C3:0)  (cytosol)
   Genes: WP_023384982.1

Genes: WP_023386313.1, WP_023385295.1, WP_023385302.1, WP_023384427.1, WP_023385020.1, WP_023385407.1, WP_039363390.1, WP_041571607.1, WP_023384929.1, WP_023384024.1, WP_023384071.1, WP_023384586.1, WP_023385207.1, WP_023384451.1, WP_023384069.1, WP_023384982.1, WP_023384983.1, WP_023385685.1, WP_023385745.1, WP_023386065.1